superpathway of 5-aminoimidazole ribonucleotide biosynthesis in an organism or community that the file does not name
Subsystem of BPE_RA9 (Devlin-Moyer/macaw), a genome-scale metabolic model of an organism or community that the file does not name. It holds 5 reactions and 5 genes.

1. phosphoribosylaminemdashglycine ligase;phosphoribosylglycinamidine synthetase;phosphoribosylglycinamide ligase, EC 6.3.4.13
   5-phospho-beta-D-ribosylamine + ATP + glycine → N1-(5-phospho-beta-D-ribosyl)glycinamide + ADP + H+ + phosphate  (system)
   Genes: BP2309

2. phosphoribosylglycinamide formyltransferase
   N1-(5-phospho-beta-D-ribosyl)glycinamide + ATP + formate → N2-formyl-N1-(5-phospho-beta-D-ribosyl)glycinamide + ADP + H+ + phosphate  (system)
   Genes: BP0702

3. phosphoribosylformylglycinamidine synthase;phosphoribosylformylglycinamide synthetase;phosphoribosylformylglycinamidine synthetase, EC 6.3.5.3
   N2-formyl-N1-(5-phospho-beta-D-ribosyl)glycinamide + ATP + L-glutamine + H2O → 2-(formamido)-N1-(5-phospho-beta-D-ribosyl)acetamidine + ADP + L-glutamate + H+ + phosphate  (system)
   Genes: BP2668

4. phosphoribosylformylglycinamide cyclo-ligase;phosphoribosylaminoimidazole synthetase;phosphoribosylformylglycinamidine cyclo-ligase, EC 6.3.3.1
   2-(formamido)-N1-(5-phospho-beta-D-ribosyl)acetamidine + ATP → 5-amino-1-(5-phospho-beta-D-ribosyl)imidazole + ADP + H+ + phosphate  (system)
   Genes: BP0242

5. phosphoribosylpyrophosphate amidotransferase;amidophosphoribosyltransferase, EC 2.4.2.14
   5-phospho-beta-D-ribosylamine + L-glutamate + diphosphate ⇌ L-glutamine + 5-phospho-alpha-D-ribose 1-diphosphate + H2O  (system)
   Genes: BP1415

Genes: BP0702, BP2668, BP2309, BP0242, BP1415